Phenylalanine metabolism in Homo sapiens
Subsystem of blankName (QuantitativeBiology/ai-hackathon-humangem), a genome-scale metabolic model of Homo sapiens. It holds 6 reactions and 3 genes.

1. Phenylalanine Transaminase, Mitochondrial, EC 2.6.1.58
   AKG + phenylalanine <-> glutamate + phenylpyruvate  (mitochondria)
   Genes: GOT2 or TAT

2. Formation of Phenyl-Lactate, EC 1.1.1.28
   NAD+ + Phenyllactate <-> H+ + NADH + phenylpyruvate  (cytosol)

3. Hydroxylation of 3- (3-Hydroxyphenyl)Propionate, EC 3.1.1.4
   H+ + NADPH + O2 + 3-(3-Hydroxy-Phenyl)Propionate -> H2O + NADP+ + 3-(3-Hydroxy-Phenyl)Propionate Hydroxy Derivative  (cytosol)
   Evidence: PMID 11375750

4. Glucuronidation of 3- (3-Hydroxyphenyl)Propionate Hydroxy Derivative
   UDP-glucuronate + 3-(3-Hydroxy-Phenyl)Propionate Hydroxy Derivative -> H+ + UDP + 3-(3-Hydroxy-Phenyl)Propionate Hydroxy Derivative Glucuronide  (cytosol)
   Evidence: PMID 11375750

5. Phenylacetate Coenzyme A Ligase, Mitochondrial
   ATP + CoA + phenylacetate -> AMP + PPi + phenylacetyl-CoA  (mitochondria)

6. Glycine-N-Acetyltransferase
   glycine + phenylacetyl-CoA <-> CoA + H+ + phenylacetylglycine  (mitochondria)
   Genes: GLYAT
   Evidence: PMID 18854818, 21591676